# Bacterial secretion system - Saccharolobus solfataricus SULA
KEGG pathway ssoa03070
Organism: Saccharolobus solfataricus SULA (Prokaryotes > Archaea > Thermoproteota > Saccharolobus)
The steps and any description are KEGG's general ones. This genome's genes are matched to them by orthology.
Class: Environmental Information Processing > Membrane transport

## Genes
- secY (SULA_1781): preprotein translocase subunit SecY [K03076]
- ftsY (SULA_1364): signal recognition particle-docking protein FtsY [K03110]
- SULA_1982: signal recognition particle protein [K03106; EC 3.6.5.4]
- tatA (SULA_0885): twin-arginine translocase TatA/TatE family subunit [K03116]
- tatA (SULA_1505): twin-arginine translocase TatA/TatE family subunit [K03116]
- SULA_1506: twin-arginine translocase TatA/TatE family subunit [K03116]
- SULA_0886: preprotein translocase subunit TatC [K03118]
- SULA_1507: preprotein translocase subunit TatC [K03118]
